A KEGG organism pathway
Organism: Escherichia coli O18:K1:H7 IHE3034 (ExPEC) (Prokaryotes > Bacteria > Enterobacteria > Escherichia)
Genes are placed on KEGG's reference pathway by orthology. The organism may not use every step.

Reactions:
L-Serine <=> Aminomalonyl-[acp] (R13249). Catalysed by colibactin biosynthesis acyl carrier protein: ECOK1_2182; colibactin biosynthesis 3-hydroxyacyl-CoA dehydrogenase: ECOK1_2183; colibactin biosynthesis acyl-CoA dehydrogenase: ECOK1_2181; colibactin biosynthesis malonyl-CoA transacylase: ECOK1_2180.

Other genes on the map:
ECOK1_2184: polyketide synthase type I [K26574]
ECOK1_2178: polyketide synthase type I [K26575]
ECOK1_2177: putative non-ribosomal peptide synthetase [K26578]
ECOK1_2176: putative polyketide synthetase [K26577]
ECOK1_2172: putative polyketide synthase [K26576]
ECOK1_2170: thioesterase [K26570]
ECOK1_2175: putative amidase [K26571]
ECOK1_2171: putative beta-lactamase [K26579]

Name of this pathway: Nonribosomal peptide structures - Escherichia coli O18:K1:H7 IHE3034 (ExPEC)
KEGG pathway eih01054
Class: Metabolism > Metabolism of terpenoids and polyketides
